One subsystem of 1588754.0 (lanl/friendlyNets), a genome-scale metabolic model of Veillonellaceae bacterium DNF00626: 6 reactions and 7 genes.
The model file names no subsystems; reactions are grouped by the subsystem or pathway that their identifiers have in BiGG, VMH, KEGG or MetaCyc, so a group may be only a fragment of its pathway.

1. Propanoyl-CoA:carbon-dioxide ligase (ADP-forming), EC 6.4.1.3
   Propionyl-CoA + ATP + H2CO3 → D-methylmalonyl-CoA + ADP + Phosphate + H+  (cytosol)
   Genes: WP_068721674.1

2. Methylmalonyl-CoA epimerase, EC 5.1.99.1
   L-methylmalonyl-CoA ⇌ D-methylmalonyl-CoA  (cytosol)
   Genes: WP_068721676.1

3. (S)-3-Hydroxyisobutyryl-CoA hydro-lyase, EC 4.2.1.17
   Methacrylyl-CoA + H2O ⇌ (S)-3-Hydroxyisobutyryl-CoA  (cytosol)
   Genes: WP_068720707.1

4. (2S,3S)-3-Hydroxy-2-methylbutanoyl-CoA hydro-liase, EC 4.2.1.17
   2-methyl-3-hydroxy-butyryl-CoA ⇌ Tiglyl-CoA + H2O  (cytosol)
   Genes: WP_068720707.1

5. (R)-Methylmalonyl-CoA CoA-carbonylmutase, EC 5.4.99.2
   L-methylmalonyl-CoA ⇌ Succinyl-CoA  (cytosol)
   Genes: WP_068720667.1 or WP_068720669.1 or WP_068720671.1 or WP_068721682.1

6. L-Valine:2-oxoglutarate aminotransferase, EC 2.6.1.42, 2.6.1.6
   L-Glutamate + 3-Methyl-2-oxobutanoate → 2-Oxoglutarate + L-Valine  (cytosol)

Genes: WP_068721674.1, WP_068720707.1, WP_068721676.1, WP_068720667.1, WP_068720669.1, WP_068720671.1, WP_068721682.1

Subsystem: Valine, leucine and isoleucine degradation